Cardiolipin Biosynthesis CL(10:0/11:0/i-12:0/20:0) (SMP0176235, PW177927)

Organism: Homo sapiens
Category: Metabolic

Description
Cardiolipin (CL) is an important component of the inner mitochondrial membrane where it constitutes about 20% of the total lipid composition. It is essential for the optimal function of numerous enzymes that are involved in mitochondrial energy metabolism (Wikipedia). Cardiolipin biosynthesis occurs mainly in the mitochondria, but there also exists an alternative synthesis route for CDP-diacylglycerol that takes place in the endoplasmic reticulum. This second route may supplement this pathway. All membrane-localized enzymes are coloured dark green in the image. First, dihydroxyacetone phosphate (or glycerone phosphate) from glycolysis is used by the cytosolic enzyme glycerol-3-phosphate dehydrogenase [NAD(+)] to synthesize sn-glycerol 3-phosphate. Second, the mitochondrial outer membrane enzyme glycerol-3-phosphate acyltransferase esterifies an acyl-group to the sn-1 position of sn-glycerol 3-phosphate to form 1-acyl-sn-glycerol 3-phosphate (lysophosphatidic acid or LPA). Third, the enzyme 1-acyl-sn-glycerol-3-phosphate acyltransferase converts LPA into phosphatidic acid (PA or 1,2-diacyl-sn-glycerol 3-phosphate) by esterifying an acyl-group to the sn-2 position of the glycerol backbone. PA is then transferred to the inner mitochondrial membrane to continue cardiolipin synthesis. Fourth, magnesium-dependent phosphatidate cytidylyltransferase catalyzes the conversion of PA into CDP-diacylglycerol. Fifth, CDP-diacylglycerol--glycerol-3-phosphate 3-phosphatidyltransferase synthesizes phosphatidylglycerophosphate (PGP). Sixth, phosphatidylglycerophosphatase and protein-tyrosine phosphatase dephosphorylates PGP to form phosphatidylglycerol (PG). Last, cardiolipin synthase catalyzes the synthesis of cardiolipin by transferring a phosphatidyl group from a second CDP-diacylglycerol to PG. It requires a divalent metal cation cofactor.

Proteins
Glycerol-3-phosphate dehydrogenase [NAD(+)], cytoplasmic (GPD1, P21695); 1-Acyl-sn-glycerol-3-phosphate acyltransferase epsilon (AGPAT5, Q9NUQ2); Phosphatidate cytidylyltransferase 2 (CDS2, O95674); CDP-diacylglycerol--glycerol-3-phosphate 3-phosphatidyltransferase, mitochondrial (PGS1, Q32NB8); Phosphatidylglycerophosphatase and protein-tyrosine phosphatase 1 (PTPMT1, Q8WUK0); Cardiolipin synthase (CRLS1, Q9UJA2); Glycerol-3-phosphate acyltransferase

Genes in the diagram
GPAM

Metabolites
Coenzyme A; Cytidine monophosphate; Cytidine triphosphate; Decanoyl-CoA; Dihydroxyacetone phosphate; Glycerol 3-phosphate; Hydrogen Ion; LysoPA(10:0/0:0); NAD; NADH; PG(16:0/16:0); Phosphate; Pyrophosphate; Undecanoyl-CoA; Water

Reactions among these elements
1. Dihydroxyacetone phosphate + NADH => Glycerol 3-phosphate + NAD; enzyme: Glycerol-3-phosphate dehydrogenase [NAD(+)], cytoplasmic (GPD1)
2. Decanoyl-CoA + Glycerol 3-phosphate => Coenzyme A + LysoPA(10:0/0:0); enzyme: Glycerol-3-phosphate acyltransferase (GPAM), glycerol-3-phosphate acyltransferase

References
PMID 16678169, PMID 21173190, PMID 22409430, PMID 18238778, PMID 24549054, PMID 7772607, PMID 14702039, PMID 17974005